De Novo Triacylglycerol Biosynthesis TG(20:0/a-25:0/i-20:0) (SMP0105648, PW106689)

Organism: Rattus norvegicus
Category: Metabolite Pathway / Metabolic

Reactions
1. NADH + Dihydroxyacetone phosphate + Hydrogen Ion => NAD + Glycerol 3-phosphate; catalysed by Glycerol-3-phosphate dehydrogenase [NAD(+)], cytoplasmic (Gpd1l)
2. Eicosanoyl-CoA + Glycerol 3-phosphate => Coenzyme A + LPA(20:0/0:0); catalysed by Glycerol-3-phosphate acyltransferase 2, mitochondrial (Gpat2)
3. Transport: LPA(20:0/0:0) [Mitochondrial Outer Membrane] => LPA(20:0/0:0) [Endoplasmic Reticulum Membrane]
4. LPA(20:0/0:0) + Anteisopentacosanoyl-CoA => Coenzyme A + PA(20:0/a-25:0); catalysed by 1-acylglycerol-3-phosphate O-acyltransferase 1
5. Water + PA(20:0/a-25:0) => DG(20:0/a-25:0/0:0) + Phosphate; catalysed by Lipin 2
6. DG(20:0/a-25:0/0:0) + Isoeicosanoyl-CoA => Coenzyme A + TG(20:0/a-25:0/i-20:0); catalysed by Diacylglycerol O-acyltransferase (Dgat1)

Linked pathways
Glycolysis via Dihydroxyacetone phosphate

Proteins
Glycerol-3-phosphate dehydrogenase [NAD(+)] (Gpd1l, D3ZAP9); Glycerol-3-phosphate acyltransferase 2, mitochondrial (Gpat2, D3ZI76); 1-acylglycerol-3-phosphate O-acyltransferase 1; Lipin 2; Diacylglycerol O-acyltransferase 1 (Dgat1, Q9ERM3)

Metabolites
Anteisopentacosanoyl-CoA; Coenzyme A; DG(20:0/a-25:0/0:0); Dihydroxyacetone phosphate; Eicosanoyl-CoA; Glycerol 3-phosphate; Hydrogen Ion; Isoeicosanoyl-CoA; LPA(20:0/0:0); NAD; NADH; PA(20:0/a-25:0); Phosphate; TG(20:0/a-25:0/i-20:0); Water

Description
A triglyceride (TG, triacylglycerol, TAG, or triacylglyceride) is an ester derived from glycerol and three fatty acids. Triglycerides are the main constituents of body fat in humans and other animals, as well as vegetable fat. They are also present in the blood to enable the bidirectional transference of adipose fat and blood glucose from the liver, and are a major component of human skin oils (Wikipedia). De novo biosynthesis of triglycerides is also known as the phosphatidic acid pathway, and it is mainly associated with the liver and adipose tissue. All membrane-localized enzymes are coloured dark green in the image. First, dihydroxyacetone phosphate (or glycerone phosphate) from glycolysis is used by the cytosolic enzyme glycerol-3-phosphate dehydrogenase [NAD(+)] to synthesize sn-glycerol 3-phosphate. Second, the mitochondrial outer membrane enzyme glycerol-3-phosphate acyltransferase esterifies an acyl-group to the sn-1 position of sn-glycerol 3-phosphate to form 1-acyl-sn-glycerol 3-phosphate (lysophosphatidic acid or LPA). The next three steps are localized to the endoplasmic reticulum membrane. The enzyme 1-acyl-sn-glycerol-3-phosphate acyltransferase converts LPA into phosphatidic acid (1,2-diacyl-sn-glycerol 3-phosphate) by esterifying an acyl-group to the sn-2 position of the glycerol backbone. Next, magnesium-dependent phosphatidate phosphatase catalyzes the conversion of phosphatidic acid into diacylglycerol. Last, the enzyme diacylglycerol O-acyltransferase synthesizes triacylglycerol from diacylglycerol and a fatty acyl-CoA.

References
PMID 15057822, PMID 22673903